Pathway: Fructose and mannose metabolism - Brachyspira hyodysenteriae B204
KEGG pathway bhyb00051
Organism: Brachyspira hyodysenteriae B204 (Prokaryotes > Bacteria > Spirochaetota > Brachyspira)
Projected from a reference pathway through KEGG orthologs, so not all of it need apply to this organism.
Only part of this genome's gene assignments is listed here.
Class: Metabolism > Carbohydrate metabolism

## GDP-Man biosynthesis, Fru-6P => GDP-Man (module M01000, complete in this genome)
Step 1: D-Fructose 6-phosphate <=> D-Mannose 6-phosphate. Reaction R00772.
Step 2: D-Mannose 6-phosphate <=> D-Mannose 1-phosphate (R01818, EC 5.4.2.8). Catalysed by phosphomannomutase: glmM (B204_002399).
Step 3: D-Mannose 1-phosphate => GDP-mannose. GTP + D-Mannose 1-phosphate <=> Diphosphate + GDP-mannose (R00885, EC 2.7.7.13). Catalysed by mannose-1-phosphate guanylyltransferase: B204_001951.

## Further reactions
* GDP-mannose => GDP-4-dehydro-6-deoxy-D-mannose. GDP-mannose <=> GDP-4-dehydro-6-deoxy-D-mannose + H2O (R00888, EC 4.2.1.47). Catalysed by GDPmannose 4,6-dehydratase: gmd (B204_002555).
* D-Fructose 6-phosphate => D-Fructose 1,6-bisphosphate. ATP + D-Fructose 6-phosphate <=> ADP + D-Fructose 1,6-bisphosphate (R00756, EC 2.7.1.11). Catalysed by 6-phosphofructokinase 1: pfkA (B204_002224).
* D-Glyceraldehyde 3-phosphate <=> Glycerone phosphate (R01015, EC 5.3.1.1). Catalysed by triosephosphate isomerase (TIM): tpiA (B204_001054).
* D-Fructose 1-phosphate => D-Fructose 1,6-bisphosphate. ATP + D-Fructose 1-phosphate <=> ADP + D-Fructose 1,6-bisphosphate (R13203, EC 2.7.1.56). Catalysed by 1-phosphofructokinase: pfkB (B204_000828), pfkB (B204_001337).
* D-Mannose => D-Mannose 6-phosphate. Protein N(pi)-phospho-L-histidine + D-Mannose <=> Protein histidine + D-Mannose 6-phosphate (R02630, EC 2.7.1.191). Catalysed by mannose PTS system EIIA component: B204_001681.
* D-Allose 6-phosphate <=> D-Allulose 6-phosphate (R09030, EC 5.3.1.6). Catalysed by ribose 5-phosphate isomerase B: rpiB (B204_000856).

## Modules complete in this genome
* GDP-Man biosynthesis, Fru-6P => GDP-Man (M01000)
